Cardiolipin Biosynthesis CL(18:2(9Z,12Z)/22:5(7Z,10Z,13Z,16Z,19Z)/16:0/16:0) (SMP0296774)

Organism: Mus musculus
Category: Metabolite Pathway / Metabolic

Description:
Cardiolipin (CL) is an important component of the inner mitochondrial membrane where it constitutes about 20% of the total lipid composition. It is essential for the optimal function of numerous enzymes that are involved in mitochondrial energy metabolism (Wikipedia). Cardiolipin biosynthesis occurs mainly in the mitochondria, but there also exists an alternative synthesis route for CDP-diacylglycerol that takes place in the endoplasmic reticulum. This second route may supplement this pathway. All membrane-localized enzymes are coloured dark green in the image. First, dihydroxyacetone phosphate (or glycerone phosphate) from glycolysis is used by the cytosolic enzyme glycerol-3-phosphate dehydrogenase [NAD(+)] to synthesize sn-glycerol 3-phosphate. Second, the mitochondrial outer membrane enzyme glycerol-3-phosphate acyltransferase esterifies an acyl-group to the sn-1 position of sn-glycerol 3-phosphate to form 1-acyl-sn-glycerol 3-phosphate (lysophosphatidic acid or LPA). Third, the enzyme 1-acyl-sn-glycerol-3-phosphate acyltransferase converts LPA into phosphatidic acid (PA or 1,2-diacyl-sn-glycerol 3-phosphate) by esterifying an acyl-group to the sn-2 position of the glycerol backbone. PA is then transferred to the inner mitochondrial membrane to continue cardiolipin synthesis. Fourth, magnesium-dependent phosphatidate cytidylyltransferase catalyzes the conversion of PA into CDP-diacylglycerol. Fifth, CDP-diacylglycerol--glycerol-3-phosphate 3-phosphatidyltransferase synthesizes phosphatidylglycerophosphate (PGP). Sixth, phosphatidylglycerophosphatase and protein-tyrosine phosphatase dephosphorylates PGP to form phosphatidylglycerol (PG). Last, cardiolipin synthase catalyzes the synthesis of cardiolipin by transferring a phosphatidyl group from a second CDP-diacylglycerol to PG. It requires a divalent metal cation cofactor.

Reactions among these elements:
1. Dihydroxyacetone phosphate + NADH => Glycerol 3-phosphate + NAD; catalysed by Glycerol-3-phosphate dehydrogenase [NAD(+)], cytoplasmic (Gpd1)
2. Linoleoyl-CoA + Glycerol 3-phosphate => Coenzyme A + LysoPA(18:2(9Z,12Z)/0:0); catalysed by Glycerol-3-phosphate acyltransferase (Gpam), glycerol-3-phosphate acyltransferase
3. LysoPA(18:2(9Z,12Z)/0:0) + Clupanodonoyl-CoA => PA(18:2(9Z,12Z)/22:5(7Z,10Z,13Z,16Z,19Z)) + Coenzyme A; catalysed by 1-Acyl-sn-glycerol-3-phosphate acyltransferase epsilon (Agpat5)
4. Cytidine triphosphate + PA(18:2(9Z,12Z)/22:5(7Z,10Z,13Z,16Z,19Z)) => Pyrophosphate + CDP-DG(18:2(9Z,12Z)/22:5(7Z,10Z,13Z,16Z,19Z)); catalysed by Phosphatidate cytidylyltransferase 2 (Cds2)
5. CDP-DG(18:2(9Z,12Z)/22:5(7Z,10Z,13Z,16Z,19Z)) + Glycerol 3-phosphate => PGP(18:2(9Z,12Z)/22:5(7Z,10Z,13Z,16Z,19Z)) + Cytidine monophosphate; catalysed by CDP-diacylglycerol--glycerol-3-phosphate 3-phosphatidyltransferase, mitochondrial (Pgs1)

Proteins:
Glycerol-3-phosphate dehydrogenase [NAD(+)], cytoplasmic (Gpd1, P13707); Glycerol-3-phosphate dehydrogenase [NAD(+)], cytoplasmic (Gpd1, Q5DTS5); 1-Acyl-sn-glycerol-3-phosphate acyltransferase epsilon (Agpat5, Q9D1E8); 1-acyl-sn-glycerol-3-phosphate acyltransferase epsilon (Agpat5, Q8CGN6); Phosphatidate cytidylyltransferase 2 (Cds2, Q99L43); Phosphatidate cytidylyltransferase 2 (Cds2, Q6NSU1); CDP-diacylglycerol--glycerol-3-phosphate 3-phosphatidyltransferase, mitochondrial (Pgs1, Q8BHF7); CDP-diacylglycerol--glycerol-3-phosphate 3-phosphatidyltransferase, mitochondrial (Pgs1, Q8R4R7); Phosphatidylglycerophosphatase and protein-tyrosine phosphatase 1 (Ptpmt1, Q66GT5); Phosphatidylglycerophosphatase and protein-tyrosine phosphatase 1 (Ptpmt1, Q9D622); Glycerol-3-phosphate acyltransferase; Cardiolipin synthase

Genes in the diagram:
Gpam, Crls1

Metabolites:
CDP-DG(16:0/16:0); CDP-DG(18:2(9Z,12Z)/22:5(7Z,10Z,13Z,16Z,19Z)); Clupanodonoyl-CoA; Coenzyme A; Cytidine monophosphate; Cytidine triphosphate; Dihydroxyacetone phosphate; Glycerol 3-phosphate; Hydrogen Ion; Linoleoyl-CoA; LysoPA(18:2(9Z,12Z)/0:0); NAD; NADH; PA(18:2(9Z,12Z)/22:5(7Z,10Z,13Z,16Z,19Z)); PG(16:0/16:0); PGP(18:2(9Z,12Z)/22:5(7Z,10Z,13Z,16Z,19Z)); Phosphate; Pyrophosphate; Water

References:
PMID 3027100, PMID 3755721, PMID 3015943, PMID 1721057, PMID 16682971, PMID 16141072